One subsystem of AGORA2 Staphylococcus aureus M1244, a genome-scale metabolic model of Staphylococcus aureus M1244, version 2.01: 20 reactions and 19 genes.

1. Deoxyribokinase, EC 2.7.1.15
   ATP + 2-deoxy-D-ribose -> 2-deoxy-D-ribose 5-phosphate(2-) + ADP + H+  (cytosol)
   Genes: WWE_RS05240

2. 2-Deoxy-D-ribose-5-phosphate acetaldehyde-lyase, EC 4.1.2.4
   2-deoxy-D-ribose 5-phosphate(2-) <-> Acetaldehyde + Glyceraldehyde 3-phosphate  (cytosol)
   Genes: WWE_RS06820 or WWE_RS04605

3. Transaldolase, EC 2.2.1.2
   Glyceraldehyde 3-phosphate + Sedoheptulose 7-phosphate <-> D-Erythrose 4-phosphate + D-Fructose 6-phosphate  (cytosol)
   Genes: 1169270.3.1798_41.peg

4. Sedoheptulose 1,7-bisphosphate D-glyceraldehyde-3-phosphate-lyase, EC 4.1.2.13
   Sedoheptulose 1,7-bisphosphate <-> Dihydroxyacetone phosphate + D-Erythrose 4-phosphate  (cytosol)
   Genes: WWE_RS06760 or WWE_RS09125

5. Transketolase, EC 2.2.1.1
   D-Erythrose 4-phosphate + D-xylulose 5-phosphate(2-) <-> D-Fructose 6-phosphate + Glyceraldehyde 3-phosphate  (cytosol)
   Genes: 1169270.3.1372_42.peg

6. Transketolase, EC 2.2.1.1
   alpha-D-Ribose 5-phosphate + D-xylulose 5-phosphate(2-) <-> Glyceraldehyde 3-phosphate + Sedoheptulose 7-phosphate  (cytosol)
   Genes: 1169270.3.1372_42.peg

7. ATPSedoheptulose 7-phosphate 1-phosphotransferase, EC 2.7.1.11
   ATP + Sedoheptulose 7-phosphate -> ADP + H+ + Sedoheptulose 1,7-bisphosphate  (cytosol)
   Genes: WWE_RS17185

8. 2-Deoxy-D-Ribose 1-Phosphate 1, 5-Phosphomutase Ec:5.4.2.7
   2-Deoxy-D-ribose 1-phosphate <-> 2-deoxy-D-ribose 5-phosphate(2-)  (cytosol)
   Genes: WWE_RS04610

9. glucose 6-phosphate dehydrogenase
   D-Glucose 6-phosphate + NADP+ -> 6-phospho-D-glucono-1,5-lactone + H+ + NADPH  (cytosol)
   Genes: WWE_RS16290

10. 6-Phosphogluconolactonase, EC 3.1.1.31
   6-phospho-D-glucono-1,5-lactone + H2O -> 6-Phospho-D-gluconate + H+  (cytosol)
   Genes: 1169270.3.1945_32.peg

11. Phosphogluconate Dehydrogenase, EC 1.1.1.351, 1.1.1.44
   6-Phospho-D-gluconate + NADP+ -> CO2 + NADPH + D-ribulose 5-phosphate(2-)  (cytosol)
   Genes: 1169270.3.1542_18.peg

12. Ribulose 5-Phosphate 3-Epimerase, EC 5.1.3.1
   D-ribulose 5-phosphate(2-) <-> D-xylulose 5-phosphate(2-)  (cytosol)
   Genes: WWE_RS14635

13. Ribose-5-Phosphate Isomerase, EC 5.3.1.6
   alpha-D-Ribose 5-phosphate <-> D-ribulose 5-phosphate(2-)  (cytosol)
   Genes: WWE_RS07805

14. gluconokinase, EC 2.7.1.12
   ATP + D-gluconate -> 6-Phospho-D-gluconate + ADP + H+  (cytosol)
   Genes: WWE_RS08625

15. Phosphopentomutase, EC 5.4.2.-, 5.4.2.2, 5.4.2.7
   alpha-D-Ribose 1-phosphate <-> alpha-D-Ribose 5-phosphate  (cytosol)
   Genes: WWE_RS04610

16. Phosphoribosylpyrophosphate Synthetase, EC 2.7.6.1
   ATP + alpha-D-Ribose 5-phosphate <-> AMP + H+ + 5-Phospho-alpha-D-ribose 1-diphosphate  (cytosol)
   Genes: WWE_RS11015

17. Ribokinase, EC 2.7.1.15
   ATP + D-ribose -> ADP + H+ + alpha-D-Ribose 5-phosphate  (cytosol)
   Genes: WWE_RS05240

18. D-Ribulokinase, EC 2.7.1.47
   ATP + D-ribulose -> ADP + H+ + D-ribulose 5-phosphate(2-)  (cytosol)
   Genes: WWE_RS11350

19. L-ribulokinase (L-ribulose), EC 2.7.1.16
   ATP + L-Ribulose -> ADP + H+ + L-Ribulose 5-phosphate  (cytosol)
   Genes: WWE_RS11350

20. Xylitol Dehydrogenase (D-Xyulose-Forming), EC 1.1.1.9
   NAD+ + xylitol <-> H+ + NADH + D-xylulose  (cytosol)
   Genes: WWE_RS05185 or WWE_RS05165

Subsystem: Pentose phosphate pathway